A KEGG organism pathway
Organism: Streptococcus parasanguinis FW213 (Prokaryotes > Bacteria > Bacilli > Streptococcus)
The steps and any description are KEGG's general ones. This genome's genes are matched to them by orthology.

Reaction sequence 1
1. 5-Phospho-alpha-D-ribose 1-diphosphate + L-Glutamine => 5-Phosphoribosylamine. 5-Phosphoribosylamine + Diphosphate + L-Glutamate <=> L-Glutamine + 5-Phospho-alpha-D-ribose 1-diphosphate + H2O (R01072, EC 2.4.2.14). Catalysed by amidophosphoribosyltransferase: purF (Spaf_0031).
2. 5-Phosphoribosylamine => 5'-Phosphoribosylglycinamide. ATP + 5-Phosphoribosylamine + Glycine <=> ADP + Orthophosphate + 5'-Phosphoribosylglycinamide (R04144, EC 6.3.4.13). Catalysed by phosphoribosylamine---glycine ligase: purD (Spaf_0036).
3. 5'-Phosphoribosylglycinamide => 5'-Phosphoribosyl-N-formylglycinamide. 10-Formyltetrahydrofolate + 5'-Phosphoribosylglycinamide <=> Tetrahydrofolate + 5'-Phosphoribosyl-N-formylglycinamide (R04325, EC 2.1.2.2). Catalysed by phosphoribosylglycinamide formyltransferase 1: purN (Spaf_0033).
4. 5'-Phosphoribosyl-N-formylglycinamide => 2-(Formamido)-N1-(5'-phosphoribosyl)acetamidine. ATP + 5'-Phosphoribosyl-N-formylglycinamide + L-Glutamine + H2O <=> ADP + Orthophosphate + 2-(Formamido)-N1-(5'-phosphoribosyl)acetamidine + L-Glutamate (R04463, EC 6.3.5.3). Catalysed by phosphoribosylformylglycinamidine synthase: purL (Spaf_0030).
5. 2-(Formamido)-N1-(5'-phosphoribosyl)acetamidine => Aminoimidazole ribotide. ATP + 2-(Formamido)-N1-(5'-phosphoribosyl)acetamidine <=> ADP + Orthophosphate + Aminoimidazole ribotide (R04208, EC 6.3.3.1). Catalysed by phosphoribosylformylglycinamidine cyclo-ligase: purM (Spaf_0032).
6. Aminoimidazole ribotide => 5-Carboxyamino-1-(5-phospho-D-ribosyl)imidazole. ATP + Aminoimidazole ribotide + HCO3- <=> ADP + Orthophosphate + 5-Carboxyamino-1-(5-phospho-D-ribosyl)imidazole (R07404, EC 6.3.4.18). Catalysed by 5-(carboxyamino)imidazole ribonucleotide synthase: purK (Spaf_0039).
7. 5-Carboxyamino-1-(5-phospho-D-ribosyl)imidazole <=> 1-(5-Phospho-D-ribosyl)-5-amino-4-imidazolecarboxylate (R07405, EC 5.4.99.18). Catalysed by 5-(carboxyamino)imidazole ribonucleotide mutase: purE (Spaf_0038).
8. 1-(5-Phospho-D-ribosyl)-5-amino-4-imidazolecarboxylate <=> 1-(5'-Phosphoribosyl)-5-amino-4-(N-succinocarboxamide)-imidazole. ATP + 1-(5-Phospho-D-ribosyl)-5-amino-4-imidazolecarboxylate + L-Aspartate <=> ADP + Orthophosphate + 1-(5'-Phosphoribosyl)-5-amino-4-(N-succinocarboxamide)-imidazole (R04591, EC 6.3.2.6). Catalysed by phosphoribosylaminoimidazole-succinocarboxamide synthase: purC (Spaf_0029).
9. 1-(5'-Phosphoribosyl)-5-amino-4-(N-succinocarboxamide)-imidazole <=> 1-(5'-Phosphoribosyl)-5-amino-4-imidazolecarboxamide. 1-(5'-Phosphoribosyl)-5-amino-4-(N-succinocarboxamide)-imidazole <=> Fumarate + 1-(5'-Phosphoribosyl)-5-amino-4-imidazolecarboxamide (R04559, EC 4.3.2.2). Catalysed by adenylosuccinate lyase: purB (Spaf_0043).
10. 1-(5'-Phosphoribosyl)-5-amino-4-imidazolecarboxamide => 1-(5'-Phosphoribosyl)-5-formamido-4-imidazolecarboxamide. 10-Formyltetrahydrofolate + 1-(5'-Phosphoribosyl)-5-amino-4-imidazolecarboxamide <=> Tetrahydrofolate + 1-(5'-Phosphoribosyl)-5-formamido-4-imidazolecarboxamide (R04560, EC 2.1.2.3). Catalysed by phosphoribosylaminoimidazolecarboxamide formyltransferase / IMP cyclohydrolase: purH (Spaf_0034).
11. 1-(5'-Phosphoribosyl)-5-formamido-4-imidazolecarboxamide <=> IMP. IMP + H2O <=> 1-(5'-Phosphoribosyl)-5-formamido-4-imidazolecarboxamide (R01127, EC 3.5.4.10). Catalysed by phosphoribosylaminoimidazolecarboxamide formyltransferase / IMP cyclohydrolase: purH.

Reaction sequence 2 (genes listed for only part of it)
1. IMP => Xanthosine 5'-phosphate. IMP + NAD+ + H2O <=> Xanthosine 5'-phosphate + NADH + H+ (R01130, EC 1.1.1.205). Catalysed by IMP dehydrogenase: guaB (Spaf_2101).
2. Xanthosine 5'-phosphate => GMP. ATP + Xanthosine 5'-phosphate + Ammonia <=> AMP + Diphosphate + GMP (R01230, EC 6.3.5.2). Catalysed by GMP synthase (glutamine-hydrolysing): guaA2 (Spaf_1039), guaA (Spaf_0944). Alternatively: ATP + Xanthosine 5'-phosphate + L-Glutamine + H2O <=> AMP + Diphosphate + GMP + L-Glutamate (R01231, EC 6.3.5.2). Catalysed by GMP synthase (glutamine-hydrolysing): guaA2, guaA.
3. GMP <=> GDP. ATP + GMP <=> ADP + GDP (R00332, EC 2.7.4.8). Catalysed by guanylate kinase: Spaf_0223.
4. GDP <=> GTP. Reaction R00330. No gene is listed for this step.

Reaction sequence 3 (genes listed for only part of it)
1. AMP => IMP. Reaction R00181. No gene is listed for this step.
2. IMP => Inosine. IMP + H2O <=> Inosine + Orthophosphate (R01126, EC 3.1.3.5). Catalysed by 5'-nucleotidase: Spaf_1712.
3. From the substrate of step 1: AMP => Adenosine. AMP + H2O <=> Adenosine + Orthophosphate (R00183, EC 3.1.3.5). Catalysed by 5'-nucleotidase: Spaf_1712.
4. Adenosine => Inosine. Adenosine + H2O <=> Inosine + Ammonia (R01560, EC 3.5.4.4). Catalysed by adenosine deaminase: Spaf_1358.
5. Inosine <=> Hypoxanthine. Inosine + Orthophosphate <=> Hypoxanthine + alpha-D-Ribose 1-phosphate (R01863, EC 2.4.2.1). Catalysed by purine-nucleoside phosphorylase: punA (Spaf_0942); purine-nucleoside phosphorylase: deoD (Spaf_0945).
6. Hypoxanthine => Xanthine. Reaction R01768 or R01769. No gene is listed for this step.
7. Xanthine => Urate. Reaction R02103 or R02107. No gene is listed for this step.

Reaction sequence 4 (genes listed for only part of it)
1. IMP => N6-(1,2-Dicarboxyethyl)-AMP. GTP + IMP + L-Aspartate <=> GDP + Orthophosphate + N6-(1,2-Dicarboxyethyl)-AMP (R01135, EC 6.3.4.4). Catalysed by adenylosuccinate synthase: purA (Spaf_1973).
2. N6-(1,2-Dicarboxyethyl)-AMP => AMP. N6-(1,2-Dicarboxyethyl)-AMP <=> Fumarate + AMP (R01083, EC 4.3.2.2). Catalysed by adenylosuccinate lyase: purB.
3. AMP <=> ADP. ATP + AMP <=> 2 ADP (R00127, EC 2.7.4.3). Catalysed by adenylate kinase: Spaf_0141.
4. ADP <=> ATP. Reaction R00331. No gene is listed for this step.

Reaction sequence 5 (genes listed for only part of it)
1. GMP => Guanosine. GMP + H2O <=> Guanosine + Orthophosphate (R01227, EC 3.1.3.5). Catalysed by 5'-nucleotidase: Spaf_1712.
2. Guanosine <=> Guanine. Guanosine + Orthophosphate <=> Guanine + alpha-D-Ribose 1-phosphate (R02147, EC 2.4.2.1). Catalysed by purine-nucleoside phosphorylase: punA; purine-nucleoside phosphorylase: deoD.
3. Guanine => Xanthine. Reaction R01676. No gene is listed for this step.
4. Xanthine => Urate. Reaction R02103 or R02107. No gene is listed for this step.

Further reactions
  D-Ribose 5-phosphate => 5-Phospho-alpha-D-ribose 1-diphosphate. ATP + D-Ribose 5-phosphate <=> AMP + 5-Phospho-alpha-D-ribose 1-diphosphate (R01049, EC 2.7.6.1). Catalysed by ribose-phosphate pyrophosphokinase: Spaf_0020, prsA2 (Spaf_0986).
  1-(5'-Phosphoribosyl)-5-amino-4-imidazolecarboxamide <=> 5-Amino-4-imidazolecarboxyamide. 1-(5'-Phosphoribosyl)-5-amino-4-imidazolecarboxamide + Diphosphate <=> 5-Amino-4-imidazolecarboxyamide + 5-Phospho-alpha-D-ribose 1-diphosphate (R04378, EC 2.4.2.7). Catalysed by adenine phosphoribosyltransferase: Spaf_1362.
  Hypoxanthine => IMP. IMP + Diphosphate <=> Hypoxanthine + 5-Phospho-alpha-D-ribose 1-diphosphate (R01132, EC 2.4.2.8). Catalysed by hypoxanthine phosphoribosyltransferase: Spaf_0012.
  Adenine <=> Deoxyadenosine. Deoxyadenosine + Orthophosphate <=> Adenine + 2-Deoxy-D-ribose 1-phosphate (R02557, EC 2.4.2.1). Catalysed by purine-nucleoside phosphorylase: punA; purine-nucleoside phosphorylase: deoD.
  dAMP <=> dADP. ATP + dAMP <=> ADP + dADP (R01547, EC 2.7.4.3). Catalysed by adenylate kinase: Spaf_0141.
  dAMP <=> Deoxyadenosine. dAMP + H2O <=> Deoxyadenosine + Orthophosphate (R02088, EC 3.1.3.5). Catalysed by 5'-nucleotidase: Spaf_1712.
  Deoxyadenosine => Deoxyinosine. Deoxyadenosine + H2O <=> Deoxyinosine + Ammonia (R02556, EC 3.5.4.4). Catalysed by adenosine deaminase: Spaf_1358.
  Deoxyinosine <=> Hypoxanthine. Deoxyinosine + Orthophosphate <=> Hypoxanthine + 2-Deoxy-D-ribose 1-phosphate (R02748, EC 2.4.2.1). Catalysed by purine-nucleoside phosphorylase: punA; purine-nucleoside phosphorylase: deoD.
  AMP <=> Adenine. AMP + Diphosphate <=> Adenine + 5-Phospho-alpha-D-ribose 1-diphosphate (R00190, EC 2.4.2.7). Catalysed by adenine phosphoribosyltransferase: Spaf_1362.
  Adenosine <=> Adenine. Adenosine + Orthophosphate <=> Adenine + alpha-D-Ribose 1-phosphate (R01561, EC 2.4.2.1). Catalysed by purine-nucleoside phosphorylase: punA; purine-nucleoside phosphorylase: deoD.
  Xanthine => Xanthosine 5'-phosphate. Xanthosine 5'-phosphate + Diphosphate <=> Xanthine + 5-Phospho-alpha-D-ribose 1-diphosphate (R02142, EC 2.4.2.22, 2.4.2.8). Catalysed by hypoxanthine phosphoribosyltransferase: Spaf_0012; xanthine phosphoribosyltransferase: Spaf_1024.
  Xanthosine 5'-phosphate => Xanthosine. Xanthosine 5'-phosphate + H2O <=> Xanthosine + Orthophosphate (R02719, EC 3.1.3.5). Catalysed by 5'-nucleotidase: Spaf_1712.
  Xanthosine <=> Xanthine. Xanthosine + Orthophosphate <=> Xanthine + alpha-D-Ribose 1-phosphate (R02297, EC 2.4.2.1). Catalysed by purine-nucleoside phosphorylase: punA; purine-nucleoside phosphorylase: deoD.
  Carbamoyl phosphate => HCO3- + Ammonia. ATP + Ammonia + HCO3- <=> ADP + Carbamoyl phosphate + H2O (R00150, EC 2.7.2.2). Catalysed by carbamate kinase: arcC (Spaf_0715).
  ADP => dADP. dADP + Thioredoxin disulfide + H2O <=> Thioredoxin + ADP (R02017, EC 1.17.4.1). Catalysed by ribonucleoside-diphosphate reductase alpha chain: nrdA (Spaf_0731); ribonucleoside-diphosphate reductase beta chain: nrdB (Spaf_0730).
  ATP => dATP. ATP + Formate <=> dATP + CO2 + H2O (R11634, EC 1.1.98.6). Catalysed by ribonucleoside-triphosphate reductase (formate): nrdD (Spaf_2020).
  GMP => IMP. IMP + Ammonia + NADP+ <=> GMP + NADPH + H+ (R01134, EC 1.7.1.7). Catalysed by GMP reductase: guaC (Spaf_1023).
  Guanine => GMP. GMP + Diphosphate <=> Guanine + 5-Phospho-alpha-D-ribose 1-diphosphate (R01229, EC 2.4.2.22, 2.4.2.8). Catalysed by hypoxanthine phosphoribosyltransferase: Spaf_0012; xanthine phosphoribosyltransferase: Spaf_1024.
  GDP => dGDP. dGDP + Thioredoxin disulfide + H2O <=> GDP + Thioredoxin (R02019, EC 1.17.4.1). Catalysed by ribonucleoside-diphosphate reductase alpha chain: nrdA; ribonucleoside-diphosphate reductase beta chain: nrdB.
  dGTP => dGMP. dGTP + H2O <=> dGMP + Diphosphate (R01855, EC 3.6.1.-). Catalysed by XTP/dITP diphosphohydrolase: Spaf_1591.
  dGMP <=> Deoxyguanosine. dGMP + H2O <=> Deoxyguanosine + Orthophosphate (R01968, EC 3.1.3.5). Catalysed by 5'-nucleotidase: Spaf_1712.
  dGMP <=> dGDP. ATP + dGMP <=> ADP + dGDP (R02090, EC 2.7.4.8). Catalysed by guanylate kinase: Spaf_0223.
  N6-Succino-2-amino-2'-deoxyadenylate => dZMP. N6-Succino-2-amino-2'-deoxyadenylate <=> dZMP + Fumarate (R12851, EC 4.3.2.2). Catalysed by adenylosuccinate lyase: purB.
  dZMP => dZDP. dZMP + ATP <=> dZDP + ADP (R12852, EC 2.7.4.8). Catalysed by guanylate kinase: Spaf_0223.
  Deoxyguanosine <=> Guanine. Deoxyguanosine + Orthophosphate <=> Guanine + 2-Deoxy-D-ribose 1-phosphate (R01969, EC 2.4.2.1). Catalysed by purine-nucleoside phosphorylase: punA; purine-nucleoside phosphorylase: deoD.
  GTP => Guanosine 3'-diphosphate 5'-triphosphate. ATP + GTP <=> AMP + Guanosine 3'-diphosphate 5'-triphosphate (R00429, EC 2.7.6.5). Catalysed by GTP diphosphokinase / guanosine-3',5'-bis(diphosphate) 3'-diphosphatase: relA (Spaf_0342); GTP pyrophosphokinase: Spaf_0989.
  Guanosine 3',5'-bis(diphosphate) <=> GDP. Guanosine 3',5'-bis(diphosphate) + H2O <=> GDP + Diphosphate (R00336, EC 3.1.7.2). Catalysed by GTP diphosphokinase / guanosine-3',5'-bis(diphosphate) 3'-diphosphatase: relA.
  GTP => dGTP. GTP + Formate <=> dGTP + CO2 + H2O (R11633, EC 1.1.98.6). Catalysed by ribonucleoside-triphosphate reductase (formate): nrdD.
  ITP => IMP. ITP + H2O <=> IMP + Diphosphate (R00720, EC 3.6.1.66). Catalysed by XTP/dITP diphosphohydrolase: Spaf_1591.
  ADP-ribose => D-Ribose 5-phosphate. ADP-ribose + H2O <=> AMP + D-Ribose 5-phosphate (R01054, EC 3.6.1.13, 3.6.1.-). Catalysed by ADP-ribose diphosphatase: Spaf_0675.
  alpha-D-Ribose 1-phosphate <=> D-Ribose 5-phosphate (R01057, EC 5.4.2.2, 5.4.2.7). Catalysed by phosphoglucomutase: manB (Spaf_0997); phosphopentomutase: deoB (Spaf_0939).
  XTP => Xanthosine 5'-phosphate. XTP + H2O <=> Xanthosine 5'-phosphate + Diphosphate (R02720, EC 3.6.1.66). Catalysed by XTP/dITP diphosphohydrolase: Spaf_1591.
  dITP => 2'-Deoxyinosine 5'-phosphate. dITP + H2O <=> 2'-Deoxyinosine 5'-phosphate + Diphosphate (R03531, EC 3.6.1.66). Catalysed by XTP/dITP diphosphohydrolase: Spaf_1591.

Name of this pathway: Purine metabolism - Streptococcus parasanguinis FW213
KEGG pathway scf00230
Class: Metabolism > Nucleotide metabolism

Modules complete in this genome
  De novo purine biosynthesis, PRPP + glutamine => IMP (M00048)
  PRPP biosynthesis, ribose-5P => PRPP (M00005)
